AGORA2 Streptococcus agalactiae LMG 15084: Methionine and cysteine metabolism
Organism: Streptococcus agalactiae LMG 15084
24 reactions and 30 genes.

- Acetyl-CoA + L-homoserine ⇌ O-Acetyl-L-homoserine + CoA in the cytosol. homoserine O-trans-acetylase (EC 2.3.1.31), no gene assigned. MetaNetX MNXR3046.
- O-Acetyl-L-homoserine + Reduced thioredoxin + thiosulfate(2-) ⇌ Acetate + H+ + L-homocysteine + Sulfite + Oxidized thioredoxin in the cytosol. O-Acetyl-L-homoserine acetate-lyase (EC 2.5.1.49), no gene assigned. MetaNetX MNXR93985.
- O-Acetyl-L-serine + Reduced thioredoxin + thiosulfate(2-) ⇌ Acetate + L-cysteine + H+ + Sulfite + Oxidized thioredoxin in the cytosol. cysteine synthase (Thiosulfate) (EC 2.5.1.47), encoded by SAG0083_RS113245. MetaNetX MNXR82091.
- L-cysteine + H2O → Hydrogen sulfide + Ammonium + Pyruvate in the cytosol. Cysteine Desulfhydrase (EC 4.4.1.1), encoded by SAG0083_RS116835 or WP_000568321.1. MetaNetX MNXR82085.
- O-Acetyl-L-serine + Hydrogen sulfide → Acetate + L-cysteine + H+ in the cytosol. cysteine synthase (EC 2.5.1.47), encoded by 1105274.3.1578_5.peg. MetaNetX MNXR30965.
- 3-Sulfolactate ⇌ H+ + Pyruvate + Sulfite in the cytosol. 3-sulfolactate bisulfite-lyase, encoded by gloA or SAG0083_RS111770.
- 3-mercaptopyruvate + Sulfite → Pyruvate + thiosulfate(2-) in the cytosol. 3-Mercaptopyruvate:Cyanide Sulfurtransferase (EC 2.8.1.2), encoded by SAG0083_RS114435 or WP_000009961.1. Rhea 21743; KEGG R03105.
- L-Methionine Sulfoxide + Reduced thioredoxin ⇌ H2O + L-methionine + Oxidized thioredoxin in the cytosol. L-methionine-S-oxide reductase, reversible (EC 1.8.4.13, 1.8.4.14), encoded by SAG0083_RS111890. MetaNetX MNXR83306.
- ATP + H2O + L-methionine → S-Adenosyl-L-methionine + phosphate + Diphosphate in the cytosol. Methionine Adenosyltransferase (EC 2.5.1.6), encoded by SAG0083_RS118385. Rhea 21083; KEGG R00177; MetaNetX MNXR101407.
- 5 Methyltetrahydropteroyltri L glutamate + S-Adenosyl-L-homocysteine + H+ ⇌ S-Adenosyl-L-methionine + Tetrahydropteroyltri L glutamate in the cytosol. Methyltransferase (EC 2.1.1.-), encoded by WP_000241563.1 or SAG0083_RS118600. MetaNetX MNXR29256.
- 3 S-Adenosyl-L-methionine ⇌ 3 5-Methylthioadenosine + 4 H+ + Nicotianamine in the cytosol. S-adenosyl-L-methionine:S-adenosyl-L-methionine 3-amino-3-carboxypropyltransferase, encoded by SAG0083_RS113245.
- S-Adenosyl-L-methionine + L-homocysteine → S-Adenosyl-L-homocysteine + H+ + L-methionine in the cytosol. homocysteine S-methyltransferase (EC 2.1.1.10), encoded by 1105274.3.761.peg. MetaNetX MNXR2929.
- S-Adenosyl-L-homocysteine + H2O ⇌ Adenosine + L-homocysteine in the cytosol. Adenosylhomocysteinase (EC 3.3.1.1), encoded by SAG0083_RS112340 or WP_000128173.1 or WP_000158740.1. MetaNetX MNXR578.
- L-homocysteine + L-serine → L-cystathionine + H2O in the cytosol. Cystathionine Beta-Synthase (EC 4.2.1.22), encoded by 1105274.3.1578_5.peg. Rhea 10115; KEGG R01290; MetaNetX MNXR97019.
- L-cystathionine + H2O → L-homocysteine + Ammonium + Pyruvate in the cytosol. cystathionine b-lyase (EC 4.4.1.8), encoded by 1105274.3.839_18.peg. MetaNetX MNXR93712.
- L-homocysteine + S-Methyl-L-methionine → H+ + 2 L-methionine in the cytosol. Homocysteine Methyltransferase (EC 2.1.1.10), encoded by SAG0083_RS117205 or WP_000532340.1. MetaNetX MNXR2930.
- 5-Methyltetrahydrofolate + L-homocysteine ⇌ H+ + L-methionine + 5,6,7,8-Tetrahydrofolate in the cytosol. 5-MethyltetrahydrofolateL-homocysteine S-methyltransferase (EC 2.1.1.13), no gene assigned. MetaNetX MNXR3495.
- 5 Methyltetrahydropteroyltri L glutamate + L-homocysteine → L-methionine + Tetrahydropteroyltri L glutamate in the cytosol. 5 methyltetrahydropteroyltriglutamate homocysteine S methyltransferase (EC 2.1.1.14), encoded by 1105274.3.465_18.peg. MetaNetX MNXR7613.
- S-Adenosyl-L-homocysteine + H2O ⇌ Adenine + S-Ribosyl-L-homocysteine in the cytosol. S-adenosylhomocysteine nucleosidase reversible (EC 3.2.2.9), encoded by SAG0083_RS113050 and SAG0083_RS113050. MetaNetX MNXR579.
- S-Ribosyl-L-homocysteine → 4,5-dihydroxy-2,3-pentanedione + L-homocysteine in the cytosol. S-ribosylhomocysteine cleavage enzyme (EC 4.4.1.21), encoded by SAG0083_RS113385 or WP_000159885.1. MetaNetX MNXR4623.
- 3-Mercaptolactate + NAD+ ⇌ H+ + 3-mercaptopyruvate + NADH in the cytosol. 3-Mercaptolactate:NAD+ Oxidoreductase (EC 1.1.1.27), encoded by SAG0083_RS116045 or SAG0083_RS110940 or QOR44_RS04470 or WP_000197060.1. MetaNetX MNXR69411.
- hydrogen cyanide + 3-mercaptopyruvate → H+ + Pyruvate + thiocyanate in the cytosol. 3-Mercaptopyruvate Sulfurtransferase (EC 2.8.1.2), encoded by SAG0083_RS114435 or WP_000009961.1. KEGG R03106; MetaNetX MNXR101422.
- Acetyl-CoA + L-serine → O-Acetyl-L-serine + CoA in the cytosol. Serine acetyltransferase (EC 2.3.1.30), encoded by 1105274.3.1176_1.peg. MetaNetX MNXR4808.
- L-serine → Ammonium + Pyruvate in the cytosol. L-Serine Ammonia-Lyase Ec:4.3.1.17, encoded by SAG0083_RS116500 and SAG0083_RS116505. MetaNetX MNXR84190.